Naphthalene degradation in Erwinia amylovora CFBP1430
Subsystem of Erwinia_amylovora_CFBP1430_SEED_model (roschlec/phdproject), a genome-scale metabolic model of Erwinia amylovora CFBP1430. It holds 11 reactions and 22 genes.
The model file names no subsystems; reactions are grouped by the subsystem or pathway that their identifiers have in BiGG, VMH, KEGG or MetaCyc, so a group may be only a fragment of its pathway.

1. rxn04723, EC 1.2.1.-
   H2O + NAD + 3-Methylsalicylaldehyde ⇌ NADH + 2 H+ + 3-Methylsalicylate  (cytosol_0)
   Genes: fig|665029.12.peg.3443 or fig|665029.12.peg.7197 or fig|665029.12.peg.6153 or fig|665029.12.peg.2399

2. salicylate NADH oxygen oxidoreductase 1 hydroxylating decarboxylating, EC 1.14.13.1
   NADH + O2 + 2 H+ + 3-Methylsalicylate → H2O + NAD + CO2 + 3-Methylcatechol  (cytosol_0)
   Genes: fig|665029.12.peg.5491 or fig|665029.12.peg.1737

3. 3E 4 2 hydroxyphenyl 2 oxobut 3 enoate hydro lyase, EC 4.1.2.45, 4.2.1.-
   Pyruvate + Salicylaldehyde ⇌ H2O + trans-O-Hydroxybenzylidenepyruvate  (cytosol_0)
   Genes: fig|665029.12.peg.4497 or fig|665029.12.peg.743

4. 2 naphthylmethanol NAD oxidoreductase, EC 1.1.1.1
   NAD + (2-Naphthyl)methanol ⇌ NADH + H+ + 2-Naphthaldehyde  (cytosol_0)
   Genes: fig|665029.12.peg.3277 or fig|665029.12.peg.1051 or fig|665029.12.peg.1927 or fig|665029.12.peg.284 or fig|665029.12.peg.1926 or fig|665029.12.peg.3601 or fig|665029.12.peg.5680 or fig|665029.12.peg.7031 or fig|665029.12.peg.7355 or fig|665029.12.peg.5681 or fig|665029.12.peg.4805 or fig|665029.12.peg.3490 or fig|665029.12.peg.4038 or fig|665029.12.peg.7244

5. rxn04737, EC 1.2.1.-
   H2O + NAD + 2-Naphthaldehyde ⇌ NADH + 2 H+ + 2-Naphthoic acid  (cytosol_0)
   Genes: fig|665029.12.peg.3443 or fig|665029.12.peg.7197 or fig|665029.12.peg.6153 or fig|665029.12.peg.2399

6. salicylaldehyde:NAD+ oxidoreductase, EC 1.2.1.-, 1.2.1.65
   H2O + NAD + Salicylaldehyde ⇌ NADH + 2 H+ + SALC  (cytosol_0)
   Genes: fig|665029.12.peg.7197 or fig|665029.12.peg.3443 or fig|665029.12.peg.2399 or fig|665029.12.peg.6153

7. salicylate NADH oxygen oxidoreductase 1 hydroxylating decarboxylating, EC 1.14.13.1
   NADH + O2 + 2 H+ + m-Cresotic acid → H2O + NAD + CO2 + 4-Methylcatechol  (cytosol_0)
   Genes: fig|665029.12.peg.1737 or fig|665029.12.peg.5491

8. 1 hydroxymethylnaphthalene NAD oxidoreductase, EC 1.1.1.1
   NAD + 1-Naphthalenemethanol ⇌ NADH + H+ + 1-Naphthaldehyde  (cytosol_0)
   Genes: fig|665029.12.peg.284 or fig|665029.12.peg.1927 or fig|665029.12.peg.1051 or fig|665029.12.peg.3277 or fig|665029.12.peg.7031 or fig|665029.12.peg.5680 or fig|665029.12.peg.3601 or fig|665029.12.peg.1926 or fig|665029.12.peg.7355 or fig|665029.12.peg.7244 or fig|665029.12.peg.4038 or fig|665029.12.peg.3490 or fig|665029.12.peg.4805 or fig|665029.12.peg.5681

9. rxn04727, EC 1.2.1.-
   H2O + NAD + 1-Naphthaldehyde ⇌ NADH + 2 H+ + 1-Naphthoic acid  (cytosol_0)
   Genes: fig|665029.12.peg.6153 or fig|665029.12.peg.2399 or fig|665029.12.peg.7197 or fig|665029.12.peg.3443

10. rxn04744, EC 1.2.1.-
   H2O + NAD + 4-Hydroxymethylsalicylaldehyde ⇌ NADH + 2 H+ + 4-Hydroxymethylsalicylate  (cytosol_0)
   Genes: fig|665029.12.peg.2399 or fig|665029.12.peg.6153 or fig|665029.12.peg.3443 or fig|665029.12.peg.7197

11. salicylate NADH oxygen oxidoreductase 1 hydroxylating decarboxylating, EC 1.14.13.1
   NADH + O2 + 2 H+ + 4-Hydroxymethylsalicylate → H2O + NAD + CO2 + 4-Hydroxymethylcatechol  (cytosol_0)
   Genes: fig|665029.12.peg.5491 or fig|665029.12.peg.1737

Genes: fig|665029.12.peg.3443, fig|665029.12.peg.7197, fig|665029.12.peg.6153, fig|665029.12.peg.2399, fig|665029.12.peg.4497, fig|665029.12.peg.743, fig|665029.12.peg.3277, fig|665029.12.peg.1051, fig|665029.12.peg.1927, fig|665029.12.peg.284, fig|665029.12.peg.1926, fig|665029.12.peg.3601, fig|665029.12.peg.5680, fig|665029.12.peg.7031, fig|665029.12.peg.7355, fig|665029.12.peg.5681, fig|665029.12.peg.4805, fig|665029.12.peg.3490, fig|665029.12.peg.4038, fig|665029.12.peg.7244, fig|665029.12.peg.5491, fig|665029.12.peg.1737